. (ModelSEED/MicrobiomeNotebooks): Arginine and proline metabolism
Organism: Blautia hansenii DSM 20583
19 reactions and 16 genes.
The model file names no subsystems; reactions are grouped by the subsystem or pathway that their identifiers have in BiGG, VMH, KEGG or MetaCyc, so a group may be only a fragment of its pathway.

1. N2-Acetyl-L-ornithine:2-oxoglutarate aminotransferase, EC 2.6.1.11
   2-Oxoglutarate + N-Acetylornithine <=> L-Glutamate + 2-Acetamido-5-oxopentanoate  (cytosol)
   Genes: KPMKPI_10790

2. ATP:L-glutamate 5-phosphotransferase, EC 2.7.2.11
   ATP + L-Glutamate => ADP + L-Glutamyl 5-phosphate  (cytosol)
   Genes: KPMKPI_07210

3. L-glutamate-5-semialdehyde:NADP+ 5-oxidoreductase (phosphorylating), EC 1.2.1.41
   NADPH + H+ + L-Glutamyl 5-phosphate => NADP + Phosphate + L-Glutamate5-semialdehyde  (cytosol)
   Genes: KPMKPI_03185

4. L-glutamate 5-semialdehyde dehydratase (spontaneous)
   L-Glutamate5-semialdehyde => H2O + H+ + 1-Pyrroline-5-carboxylate  (cytosol)

5. L-Proline:NADP+ 5-oxidoreductase, EC 1.5.1.2
   NADP + L-Proline <=> NADPH + 2 H+ + 1-Pyrroline-5-carboxylate  (cytosol)
   Genes: KPMKPI_12205

6. L-Proline:NAD+ 5-oxidoreductase, EC 1.5.1.2
   NAD + L-Proline <=> NADH + 2 H+ + 1-Pyrroline-5-carboxylate  (cytosol)
   Genes: KPMKPI_12205

7. Acetyl-CoA:L-glutamate N-acetyltransferase, EC 2.3.1.1
   Acetyl-CoA + L-Glutamate => CoA + H+ + N-Acetyl-L-glutamate  (cytosol)
   Genes: KPMKPI_10800 or KPMKPI_06310 or KPMKPI_07345 or KPMKPI_08355

8. N2-Acetyl-L-ornithine:L-glutamate N-acetyltransferase, EC 2.3.1.35
   L-Glutamate + N-Acetylornithine <=> Ornithine + N-Acetyl-L-glutamate  (cytosol)
   Genes: KPMKPI_10800

9. Carbamoyl-phosphate:L-ornithine carbamoyltransferase, EC 2.1.3.3
   Ornithine + Carbamoylphosphate => Phosphate + H+ + Citrulline  (cytosol)
   Genes: KPMKPI_14765

10. L-ornithine carboxy-lyase (putrescine-forming), EC 4.1.1.17
   Ornithine + H+ => CO2 + Putrescine  (cytosol)

11. carboxyspermidine:NADP+ oxidoreductase, EC 1.5.1.-, 1.5.1.43
   NADPH + H+ + Putrescine + L-Aspartate4-semialdehyde <=> H2O + NADP + (2S)-2-amino-5-[(3-aminopropyl)amino]pentanoate  (cytosol)
   Genes: KPMKPI_10985

12. carboxyspermidine carboxy-lyase (spermidine-forming), EC 4.1.1.-, 4.1.1.96
   H+ + (2S)-2-amino-5-[(3-aminopropyl)amino]pentanoate => CO2 + Spermidine  (cytosol)
   Genes: KPMKPI_10980

13. ATP:N-acetyl-L-glutamate 5-phosphotransferase, EC 2.7.2.8
   ATP + N-Acetyl-L-glutamate <=> ADP + n-acetylglutamyl-phosphate  (cytosol)
   Genes: KPMKPI_10795 or KPMKPI_10795

14. N-acetyl-L-glutamate-5-semialdehyde:NADP+ 5-oxidoreductase (phosphrylating), EC 1.2.1.38
   NADPH + H+ + n-acetylglutamyl-phosphate => NADP + Phosphate + 2-Acetamido-5-oxopentanoate  (cytosol)
   Genes: KPMKPI_10810

15. L-arginine carboxy-lyase (agmatine-forming), EC 4.1.1.19
   L-Arginine + H+ => CO2 + Agmatine  (cytosol)
   Genes: KPMKPI_11000

16. Agmatine amidinohydrolase, EC 3.5.3.11
   H2O + Agmatine => Urea + Putrescine  (cytosol)
   Genes: KPMKPI_10990

17. 4-Aminobutyraldehyde:NAD+ oxidoreductase, EC 1.2.1.3
   H2O + NADP + 4-Aminobutanal => NADPH + 2 H+ + GABA  (cytosol)
   Genes: KPMKPI_11040

18. 4-aminobutanal:NAD+ 1-oxidoreductase, EC 1.2.1.-, 1.2.1.19, 1.2.1.3
   H2O + NAD + 4-Aminobutanal => NADH + 2 H+ + GABA  (cytosol)
   Genes: KPMKPI_11040

19. rxn05129
   Phosphocreatine => Phosphate + Creatinine  (cytosol)